Benzoate degradation in Phenylobacterium zucineum (strain HLK1)
Subsystem of Path2Models BMID000000141376, a genome-scale metabolic model of Phenylobacterium zucineum (strain HLK1). It holds 5 reactions and 19 genes.
The model assigns no subsystems; reactions are grouped by the KEGG pathway of their KEGG reaction, so a group may be only a fragment of its pathway. Arrows are two-way because the pipeline did not curate directions.

- H2O + crotonoyl-CoA(4-) <-> (S)-3-hydroxybutanoyl-CoA(4-) in the intracellular. (S)-3-Hydroxybutanoyl-CoA hydro-lyase (EC 4.2.1.-, 4.2.1.116, 4.2.1.17, 4.2.1.55), encoded by PHZ_c1748 or PHZ_c3300 or PHZ_c3328 or PHZ_c3429. KEGG R03026.
- H(+) + acetoacetyl-CoA(4-) + NADPH <-> (S)-3-hydroxybutanoyl-CoA(4-) + NADP(+) in the intracellular. (S)-3-Hydroxybutanoyl-CoA:NADP+ oxidoreductase (EC 1.1.1.157, 1.1.1.35), encoded by PHZ_c3152 or PHZ_c3217. KEGG R01976.
- CoA + acetoacetyl-CoA(4-) <-> 2 acetyl-CoA(4-) in the intracellular. Acetyl-CoA:acetyl-CoA C-acetyltransferase (EC 2.3.1.16, 2.3.1.9), encoded by PHZ_c0431 or PHZ_c0760 or PHZ_c0793 or PHZ_c1098 or PHZ_c1574 or PHZ_c2007 or PHZ_c2363 or PHZ_c2504 or PHZ_c2525 or PHZ_c3218 or PHZ_c3245. KEGG R00238.
- H2O + 2-Hydroxy-2,4-pentadienoate <-> 4-hydroxy-2-oxopentanoate in the intracellular. R02601 (EC 4.2.1.-, 4.2.1.80), encoded by PHZ_c2453. KEGG R02601.
- H(+) + NADH(2-) + benzene + dioxygen <-> cis-1,2-dihydrobenzene-1,2-diol + NAD(+) in the intracellular. benzene,NADH:oxygene 1,2-oxidoreductase (EC 1.14.12.3), encoded by PHZ_c0214. KEGG R03543.